# Cardiolipin Biosynthesis CL(14:0/i-18:0/i-18:0/a-21:0) (SMP0278448)

Organism: Mus musculus
Category: Metabolite Pathway / Metabolic

## Description
Cardiolipin (CL) is an important component of the inner mitochondrial membrane where it constitutes about 20% of the total lipid composition. It is essential for the optimal function of numerous enzymes that are involved in mitochondrial energy metabolism (Wikipedia). Cardiolipin biosynthesis occurs mainly in the mitochondria, but there also exists an alternative synthesis route for CDP-diacylglycerol that takes place in the endoplasmic reticulum. This second route may supplement this pathway. All membrane-localized enzymes are coloured dark green in the image. First, dihydroxyacetone phosphate (or glycerone phosphate) from glycolysis is used by the cytosolic enzyme glycerol-3-phosphate dehydrogenase [NAD(+)] to synthesize sn-glycerol 3-phosphate. Second, the mitochondrial outer membrane enzyme glycerol-3-phosphate acyltransferase esterifies an acyl-group to the sn-1 position of sn-glycerol 3-phosphate to form 1-acyl-sn-glycerol 3-phosphate (lysophosphatidic acid or LPA). Third, the enzyme 1-acyl-sn-glycerol-3-phosphate acyltransferase converts LPA into phosphatidic acid (PA or 1,2-diacyl-sn-glycerol 3-phosphate) by esterifying an acyl-group to the sn-2 position of the glycerol backbone. PA is then transferred to the inner mitochondrial membrane to continue cardiolipin synthesis. Fourth, magnesium-dependent phosphatidate cytidylyltransferase catalyzes the conversion of PA into CDP-diacylglycerol. Fifth, CDP-diacylglycerol--glycerol-3-phosphate 3-phosphatidyltransferase synthesizes phosphatidylglycerophosphate (PGP). Sixth, phosphatidylglycerophosphatase and protein-tyrosine phosphatase dephosphorylates PGP to form phosphatidylglycerol (PG). Last, cardiolipin synthase catalyzes the synthesis of cardiolipin by transferring a phosphatidyl group from a second CDP-diacylglycerol to PG. It requires a divalent metal cation cofactor.

## References
PMID 3027100, PMID 3755721, PMID 3015943, PMID 1721057, PMID 16682971, PMID 16141072